Shigella dysenteriae M131649 SEED model (ModelSEED/ProjectNotebooks): Coenzyme B12 biosynthesis
Organism: Shigella dysenteriae M131649
5 reactions and 4 genes.

1. ATP:cobinamide Cobeta-adenosyltransferase, EC 2.5.1.17
   ATP + Cobinamide ⇌ Triphosphate + Adenosyl cobinamide  (cytosol)
   Genes: peg.4760

2. cob(I)alamin adenosyltransferase, EC 2.5.1.17
   ATP + Cbl ⇌ Calomide + Triphosphate  (cytosol)
   Genes: peg.4760

3. Adenosyl cobinamide kinase, EC 2.7.1.156
   ATP + Adenosyl cobinamide ⇌ ADP + H+ + Adenosyl cobinamide phosphate  (cytosol)
   Genes: peg.4455

4. rxn04413, EC 2.7.1.156
   GTP + Adenosyl cobinamide ⇌ GDP + H+ + Adenosyl cobinamide phosphate  (cytosol)
   Genes: peg.4455

5. S-Adenosyl-L-methionine:uroporphyrin-III C-methyltransferase, EC 1.3.1.76
   NAD + Precorrin 2 ⇌ NADH + H+ + Sirohydrochlorin  (cytosol)
   Genes: peg.2000 or peg.2410

Genes: peg.4455, peg.4760, peg.2000, peg.2410